# Cardiolipin Biosynthesis CL(a-13:0/i-18:0/i-16:0/i-18:0)[rac] (SMP0574574)

Organism: Bos taurus
Category: Metabolite Pathway / Metabolic
Propagated by homology from SMP0460614

## Summary
Cardiolipin (CL) is an important component of the inner mitochondrial membrane where it constitutes about 20% of the total lipid composition. It is essential for the optimal function of numerous enzymes that are involved in mitochondrial energy metabolism (Wikipedia). Cardiolipin biosynthesis occurs mainly in the mitochondria, but there also exists an alternative synthesis route for CDP-diacylglycerol that takes place in the endoplasmic reticulum. This second route may supplement this pathway. All membrane-localized enzymes are coloured dark green in the image. First, dihydroxyacetone phosphate (or glycerone phosphate) from glycolysis is used by the cytosolic enzyme glycerol-3-phosphate dehydrogenase [NAD(+)] to synthesize sn-glycerol 3-phosphate. Second, the mitochondrial outer membrane enzyme glycerol-3-phosphate acyltransferase esterifies an acyl-group to the sn-1 position of sn-glycerol 3-phosphate to form 1-acyl-sn-glycerol 3-phosphate (lysophosphatidic acid or LPA). Third, the enzyme 1-acyl-sn-glycerol-3-phosphate acyltransferase converts LPA into phosphatidic acid (PA or 1,2-diacyl-sn-glycerol 3-phosphate) by esterifying an acyl-group to the sn-2 position of the glycerol backbone. PA is then transferred to the inner mitochondrial membrane to continue cardiolipin synthesis. Fourth, magnesium-dependent phosphatidate cytidylyltransferase catalyzes the conversion of PA into CDP-diacylglycerol. Fifth, CDP-diacylglycerol--glycerol-3-phosphate 3-phosphatidyltransferase synthesizes phosphatidylglycerophosphate (PGP). Sixth, phosphatidylglycerophosphatase and protein-tyrosine phosphatase dephosphorylates PGP to form phosphatidylglycerol (PG). Last, cardiolipin synthase catalyzes the synthesis of cardiolipin by transferring a phosphatidyl group from a second CDP-diacylglycerol to PG. It requires a divalent metal cation cofactor.

## References
PMID 16305752, PMID 16276094, PMID 19393038